Path2Models BMID000000141457: Biosynthesis of vancomycin group antibiotics
Organism: Denitrovibrio acetiphilus (strain DSM 12809 / N2460)
1 reaction and 3 genes.
The model assigns no subsystems; reactions are grouped by the KEGG pathway of their KEGG reaction, so a group may be only a fragment of its pathway. Arrows are two-way because the pipeline did not curate directions.

1. dTDPglucose 4,6-hydro-lyase (MNXR5009_i), EC 4.2.1.46
   H2O + dTDP-4-dehydro-6-deoxy-alpha-D-glucose ⇌ dTDP-alpha-D-glucose  (intracellular)
   Genes: Dacet_2440 or Dacet_2762 or MetaCyc_GHC2_2805_MONOMER